KBase model GCF_001787335.1: Amino sugar and nucleotide sugar metabolism
Organism: Kozakia baliensis
11 reactions and 11 genes.
The model file names no subsystems; reactions are grouped by the subsystem or pathway that their identifiers have in BiGG, VMH, KEGG or MetaCyc, so a group may be only a fragment of its pathway.

1. N-Acetyl-D-glucosamine-6-phosphate amidohydrolase (rxn01484_c0), EC 3.5.1.25
   H2O + N-Acetyl-D-glucosamine 6-phosphate ⇌ Acetate + D-Glucosamine phosphate  (cytosol)
   Genes: A0U89_RS15635

2. D-glucosamine-6-phosphate aminohydrolase (ketol isomerizing) (rxn00552_c0), EC 3.5.99.6
   H2O + D-Glucosamine phosphate → NH3 + D-fructose-6-phosphate  (cytosol)
   Genes: A0U89_RS15605

3. D-Glucosamine 1-phosphate 1,6-phosphomutase (rxn01485_c0), EC 5.4.2.10
   D-Glucosamine1-phosphate ⇌ D-Glucosamine phosphate  (cytosol)
   Genes: A0U89_RS03060

4. UDP-N-acetylmuramate:NADP+ oxidoreductase (rxn02285_c0), EC 1.1.1.158, 1.3.1.98
   NADP + UDP-MurNAc ⇌ NADPH + H+ + UDP-N-acetylglucosamine enolpyruvate  (cytosol)
   Genes: A0U89_RS08280

5. Phosphoenolpyruvate:UDP-N-acetyl-D-glucosamine 1-carboxyvinyl-transferase (rxn00461_c0), EC 2.5.1.7
   UDP-N-acetylglucosamine + Phosphoenolpyruvate ⇌ Phosphate + UDP-N-acetylglucosamine enolpyruvate  (cytosol)
   Genes: A0U89_RS12065

6. chitobiose N-acetylglucosaminohydrolase (rxn00016_c0), EC 3.2.1.52
   H2O + Chitobiose → 2 N-Acetyl-D-glucosamine  (cytosol)
   Genes: A0U89_RS15610

7. N-acetyl-D-glucosamine 2-epimerase (rxn00897_c0), EC 2.7.1.59, 5.1.3.8
   N-Acetyl-D-glucosamine ⇌ N-Acetyl-D-mannosamine  (cytosol)
   Genes: A0U89_RS06500

8. ATP:N-acyl-D-mannosamine 6-phosphotransferase (rxn01951_c0), EC 2.7.1.60
   ATP + N-Acetyl-D-mannosamine ⇌ ADP + H+ + N-Acetylmannosamine 6-phosphate  (cytosol)
   Genes: A0U89_RS15625

9. Acetyl-CoA:D-glucosamine-1-phosphate N-acetyltransferase (rxn03638_c0), EC 2.3.1.157
   Acetyl-CoA + D-Glucosamine1-phosphate → CoA + H+ + N-Acetyl-D-glucosamine1-phosphate  (cytosol)
   Genes: A0U89_RS07450

10. UTP:N-acetyl-alpha-D-glucosamine-1-phosphate uridylyltransferase (rxn00293_c0), EC 2.7.7.23
   UTP + N-Acetyl-D-glucosamine1-phosphate ⇌ PPi + UDP-N-acetylglucosamine  (cytosol)
   Genes: A0U89_RS07450

11. UDP-N-acetyl-D-glucosamine 4-epimerase (rxn00295_c0), EC 5.1.3.2, 5.1.3.7
   UDP-N-acetylglucosamine ⇌ UDP-N-acetyl-D-galactosamine  (cytosol)
   Genes: A0U89_RS12305 and A0U89_RS06215